A KEGG organism pathway
Organism: Cellulomonas fimi (Prokaryotes > Bacteria > Actinomycetota > Cellulomonas)
Genes are placed on KEGG's reference pathway by orthology. The organism may not use every step.

## Reaction sequence 1
(1) Pyruvate => (S)-2-Acetolactate. (S)-2-Acetolactate + CO2 <=> 2 Pyruvate (R00226, EC 2.2.1.6). Catalysed by acetolactate synthase I/II/III large subunit: Celf_2071, Celf_2702; acetolactate synthase I/III small subunit: Celf_2701.
(2) (S)-2-Acetolactate <=> 3-Hydroxy-3-methyl-2-oxobutanoic acid (R05071, EC 1.1.1.86). Catalysed by ketol-acid reductoisomerase: Celf_2700.
(3) 3-Hydroxy-3-methyl-2-oxobutanoic acid => (R)-2,3-Dihydroxy-3-methylbutanoate. (R)-2,3-Dihydroxy-3-methylbutanoate + NADP+ <=> 3-Hydroxy-3-methyl-2-oxobutanoic acid + NADPH + H+ (R04440, EC 1.1.1.86). Catalysed by ketol-acid reductoisomerase: Celf_2700.
Alternative to steps 2-3: (S)-2-Acetolactate => (R)-2,3-Dihydroxy-3-methylbutanoate. (R)-2,3-Dihydroxy-3-methylbutanoate + NADP+ <=> (S)-2-Acetolactate + NADPH + H+ (R04439, EC 1.1.1.86). Catalysed by ketol-acid reductoisomerase: Celf_2700.
(4) (R)-2,3-Dihydroxy-3-methylbutanoate => 3-Methyl-2-oxobutanoic acid. (R)-2,3-Dihydroxy-3-methylbutanoate <=> 3-Methyl-2-oxobutanoic acid + H2O (R04441, EC 4.2.1.9). Catalysed by dihydroxy-acid dehydratase: Celf_2723, Celf_2725.
(5) 3-Methyl-2-oxobutanoic acid <=> L-Valine. L-Valine + 2-Oxoglutarate <=> 3-Methyl-2-oxobutanoic acid + L-Glutamate (R01214, EC 2.6.1.42). Catalysed by branched-chain amino acid aminotransferase: Celf_2044, Celf_2697.
(6) New starting compound: 2-Oxobutanoate => (S)-2-Aceto-2-hydroxybutanoate. Pyruvate + 2-Oxobutanoate <=> (S)-2-Aceto-2-hydroxybutanoate + CO2 (R08648, EC 2.2.1.6). Catalysed by acetolactate synthase I/II/III large subunit: Celf_2071, Celf_2702; acetolactate synthase I/III small subunit: Celf_2701.
(7) (S)-2-Aceto-2-hydroxybutanoate <=> (R)-3-Hydroxy-3-methyl-2-oxopentanoate (R05069, EC 1.1.1.86). Catalysed by ketol-acid reductoisomerase: Celf_2700.
(8) (R)-3-Hydroxy-3-methyl-2-oxopentanoate => (R)-2,3-Dihydroxy-3-methylpentanoate. (R)-2,3-Dihydroxy-3-methylpentanoate + NADP+ <=> (R)-3-Hydroxy-3-methyl-2-oxopentanoate + NADPH + H+ (R05068, EC 1.1.1.86). Catalysed by ketol-acid reductoisomerase: Celf_2700.
(9) (R)-2,3-Dihydroxy-3-methylpentanoate => (S)-3-Methyl-2-oxopentanoic acid. (R)-2,3-Dihydroxy-3-methylpentanoate <=> (S)-3-Methyl-2-oxopentanoic acid + H2O (R05070, EC 4.2.1.9). Catalysed by dihydroxy-acid dehydratase: Celf_2723, Celf_2725.
(10) (S)-3-Methyl-2-oxopentanoic acid <=> L-Isoleucine. L-Isoleucine + 2-Oxoglutarate <=> (S)-3-Methyl-2-oxopentanoic acid + L-Glutamate (R02199, EC 2.6.1.42). Catalysed by branched-chain amino acid aminotransferase: Celf_2044, Celf_2697.

## Reaction sequence 2
(1) Oxaloacetate + Acetyl-CoA => Citrate. Citrate + CoA <=> Acetyl-CoA + H2O + Oxaloacetate (R00351, EC 2.3.3.1, 2.3.3.5). Catalysed by citrate synthase: Celf_2892; 2-methylcitrate synthase: Celf_2552.
(2) Citrate => Isocitrate. Citrate <=> cis-Aconitate + H2O (R01325, EC 4.2.1.3). Catalysed by aconitate hydratase A / 2-methylisocitrate dehydratase: Celf_2139. Then: Isocitrate <=> cis-Aconitate + H2O (R01900, EC 4.2.1.3). Catalysed by aconitate hydratase A / 2-methylisocitrate dehydratase: Celf_2139. Alternatively: Citrate <=> Isocitrate (R01324, EC 4.2.1.3). Catalysed by aconitate hydratase A / 2-methylisocitrate dehydratase: Celf_2139.
(3) Isocitrate => 2-Oxoglutarate. Isocitrate + NADP+ <=> Oxalosuccinate + NADPH + H+ (R01899, EC 1.1.1.42). Catalysed by isocitrate dehydrogenase: Celf_1122. Then: Oxalosuccinate <=> 2-Oxoglutarate + CO2 (R00268, EC 1.1.1.42). Catalysed by isocitrate dehydrogenase: Celf_1122. Alternatively: Isocitrate + NADP+ <=> 2-Oxoglutarate + CO2 + NADPH + H+ (R00267, EC 1.1.1.42). Catalysed by isocitrate dehydrogenase: Celf_1122.

## Reaction sequence 3
(1) L-Glutamate => N-Acetyl-L-glutamate. Acetyl-CoA + L-Glutamate <=> CoA + N-Acetyl-L-glutamate (R00259, EC 2.3.1.1). Catalysed by amino-acid N-acetyltransferase: Celf_3515; glutamate N-acetyltransferase / amino-acid N-acetyltransferase: Celf_1662.
(2) N-Acetyl-L-glutamate => N-Acetyl-L-glutamate 5-phosphate. ATP + N-Acetyl-L-glutamate <=> ADP + N-Acetyl-L-glutamate 5-phosphate (R02649, EC 2.7.2.8). Catalysed by acetylglutamate kinase: Celf_1663.
(3) N-Acetyl-L-glutamate 5-phosphate => N-Acetyl-L-glutamate 5-semialdehyde. N-Acetyl-L-glutamate 5-semialdehyde + Orthophosphate + NADP+ <=> N-Acetyl-L-glutamate 5-phosphate + NADPH + H+ (R03443, EC 1.2.1.38). Catalysed by N-acetyl-gamma-glutamyl-phosphate reductase: Celf_1661.
(4) N-Acetyl-L-glutamate 5-semialdehyde => N-Acetylornithine. N-Acetylornithine + 2-Oxoglutarate <=> N-Acetyl-L-glutamate 5-semialdehyde + L-Glutamate (R02283, EC 2.6.1.11). Catalysed by acetylornithine/N-succinyldiaminopimelate aminotransferase: Celf_1664.
(5) N-Acetylornithine => L-Ornithine. N-Acetylornithine + L-Glutamate <=> L-Ornithine + N-Acetyl-L-glutamate (R02282, EC 2.3.1.35). Catalysed by glutamate N-acetyltransferase / amino-acid N-acetyltransferase: Celf_1662.

## Reaction sequence 4
(1) 3-Methyl-2-oxobutanoic acid + Acetyl-CoA => alpha-Isopropylmalate. alpha-Isopropylmalate + CoA <=> Acetyl-CoA + 3-Methyl-2-oxobutanoic acid + H2O (R01213, EC 2.3.3.13). Catalysed by 2-isopropylmalate synthase: Celf_2332, Celf_2695.
(2) alpha-Isopropylmalate => (2R,3S)-3-Isopropylmalate. alpha-Isopropylmalate <=> 2-Isopropylmaleate + H2O (R03968, EC 4.2.1.33). Catalysed by 3-isopropylmalate/(R)-2-methylmalate dehydratase large subunit: Celf_2457; 3-isopropylmalate/(R)-2-methylmalate dehydratase small subunit: Celf_2456. Then: (2R,3S)-3-Isopropylmalate <=> 2-Isopropylmaleate + H2O (R04001, EC 4.2.1.33). Catalysed by 3-isopropylmalate/(R)-2-methylmalate dehydratase large subunit: Celf_2457; 3-isopropylmalate/(R)-2-methylmalate dehydratase small subunit: Celf_2456.
(3) (2R,3S)-3-Isopropylmalate => 4-Methyl-2-oxopentanoate. (2R,3S)-3-Isopropylmalate + NAD+ <=> (2S)-2-Isopropyl-3-oxosuccinate + NADH + H+ (R04426, EC 1.1.1.85). Catalysed by 3-isopropylmalate dehydrogenase: Celf_2698. Then: 4-Methyl-2-oxopentanoate + CO2 <=> (2S)-2-Isopropyl-3-oxosuccinate (R01652). Non-enzymatic.

## Reaction sequence 5 (genes listed for only part of it)
(1) Pyruvate => (R)-2-Methylmalate. Reaction R07399. No gene is listed for this step.
(2) (R)-2-Methylmalate => 2-Methylmaleate. (R)-2-Methylmalate <=> 2-Methylmaleate + H2O (R03896, EC 4.2.1.35). Catalysed by 3-isopropylmalate/(R)-2-methylmalate dehydratase large subunit: Celf_2457; 3-isopropylmalate/(R)-2-methylmalate dehydratase small subunit: Celf_2456.
(3) 2-Methylmaleate => D-erythro-3-Methylmalate. 2-Methylmaleate + H2O <=> D-erythro-3-Methylmalate (R03898, EC 4.2.1.35). Catalysed by 3-isopropylmalate/(R)-2-methylmalate dehydratase large subunit: Celf_2457; 3-isopropylmalate/(R)-2-methylmalate dehydratase small subunit: Celf_2456.
(4) D-erythro-3-Methylmalate => 2-Oxobutanoate. 2-Oxobutanoate + CO2 + NADH + H+ <=> D-erythro-3-Methylmalate + NAD+ (R00994, EC 1.1.1.85). Catalysed by 3-isopropylmalate dehydrogenase: Celf_2698.

## Further reactions
L-Aspartate => 4-Phospho-L-aspartate. ATP + L-Aspartate <=> ADP + 4-Phospho-L-aspartate (R00480, EC 2.7.2.4). Catalysed by aspartate kinase: Celf_3411.
4-Phospho-L-aspartate => L-Aspartate 4-semialdehyde. L-Aspartate 4-semialdehyde + Orthophosphate + NADP+ <=> 4-Phospho-L-aspartate + NADPH + H+ (R02291, EC 1.2.1.11). Catalysed by aspartate-semialdehyde dehydrogenase: Celf_3410.
2-Oxoglutarate <=> L-Glutamate. L-Alanine + 2-Oxoglutarate <=> Pyruvate + L-Glutamate (R00258, EC 2.6.1.2). Catalysed by alanine-synthesizing transaminase: Celf_0641.
Links 2-Oxoglutarate + L-Phenylalanine and L-Glutamate + Phenylpyruvate. L-Phenylalanine + 2-Oxoglutarate <=> Phenylpyruvate + L-Glutamate (R00694, EC 2.6.1.1). Catalysed by aspartate aminotransferase: Celf_0981.
Links 2-Oxoglutarate + L-Tyrosine and L-Glutamate + 3-(4-Hydroxyphenyl)pyruvate. L-Tyrosine + 2-Oxoglutarate <=> 3-(4-Hydroxyphenyl)pyruvate + L-Glutamate (R00734, EC 2.6.1.1). Catalysed by aspartate aminotransferase: Celf_0981.
2-Oxoglutarate => Succinyl-CoA. 2-Oxoglutarate + CoA + NAD+ <=> Succinyl-CoA + CO2 + NADH + H+ (R08549, EC 1.2.1.105). Catalysed by dihydrolipoyl dehydrogenase: Celf_2210; multifunctional 2-oxoglutarate metabolism enzyme: Celf_2655.
2-Oxoadipate => Glutaryl-CoA. 2-Oxoadipate + CoA + NAD+ <=> Glutaryl-CoA + CO2 + NADH + H+ (R01933, EC 1.2.1.-). Catalysed by dihydrolipoyl dehydrogenase: Celf_2210.
2-Oxoadipate <=> L-2-Aminoadipate. L-2-Aminoadipate + 2-Oxoglutarate <=> 2-Oxoadipate + L-Glutamate (R01939, EC 2.6.1.39). Catalysed by 2-aminoadipate transaminase: Celf_3800.
Pyruvate => Acetyl-CoA. Pyruvate + CoA + NAD+ <=> Acetyl-CoA + CO2 + NADH + H+ (R00209, EC 1.2.1.104). Catalysed by pyruvate dehydrogenase E1 component: Celf_2263; dihydrolipoyl dehydrogenase: Celf_2210; pyruvate dehydrogenase E2 component (dihydrolipoyllysine-residue acetyltransferase): Celf_2211.
3-Methyl-2-oxobutanoic acid => 2-Methylpropanoyl-CoA. 3-Methyl-2-oxobutanoic acid + CoA + NAD+ <=> 2-Methylpropanoyl-CoA + CO2 + NADH + H+ (R01210, EC 1.2.1.25). Catalysed by 2-oxoisovalerate dehydrogenase E1 component subunit alpha: Celf_0252, Celf_2561; 2-oxoisovalerate dehydrogenase E1 component subunit beta: Celf_0253, Celf_2562; dihydrolipoyl dehydrogenase: Celf_2210; 2-oxoisovalerate dehydrogenase E2 component (dihydrolipoyl transacylase): Celf_0254, Celf_2563.
2-Oxobutanoate <=> (S)-2-Aminobutanoate. (S)-2-Aminobutanoate + 2-Oxoglutarate <=> 2-Oxobutanoate + L-Glutamate (R10991, EC 2.6.1.42). Catalysed by branched-chain amino acid aminotransferase: Celf_2044, Celf_2697.
(S)-3-Methyl-2-oxopentanoic acid => (S)-2-Methylbutanoyl-CoA. (S)-3-Methyl-2-oxopentanoic acid + CoA + NAD+ <=> (S)-2-Methylbutanoyl-CoA + CO2 + NADH + H+ (R03171, EC 1.2.1.25). Catalysed by 2-oxoisovalerate dehydrogenase E1 component subunit alpha: Celf_0252, Celf_2561; 2-oxoisovalerate dehydrogenase E1 component subunit beta: Celf_0253, Celf_2562; dihydrolipoyl dehydrogenase: Celf_2210; 2-oxoisovalerate dehydrogenase E2 component (dihydrolipoyl transacylase): Celf_0254, Celf_2563.
Oxaloacetate <=> L-Aspartate. L-Aspartate + 2-Oxoglutarate <=> Oxaloacetate + L-Glutamate (R00355, EC 2.6.1.1). Catalysed by aspartate aminotransferase: Celf_0981.
alpha-Isopropylmalate => (2R,3S)-3-Isopropylmalate. (2R,3S)-3-Isopropylmalate <=> alpha-Isopropylmalate (R10170, EC 4.2.1.33). Catalysed by 3-isopropylmalate/(R)-2-methylmalate dehydratase large subunit: Celf_2457; 3-isopropylmalate/(R)-2-methylmalate dehydratase small subunit: Celf_2456.
(2R,3S)-3-Isopropylmalate => 4-Methyl-2-oxopentanoate. (2R,3S)-3-Isopropylmalate + NAD+ <=> 4-Methyl-2-oxopentanoate + CO2 + NADH + H+ (R10052, EC 1.1.1.85). Catalysed by 3-isopropylmalate dehydrogenase: Celf_2698.
4-Methyl-2-oxopentanoate <=> L-Leucine. L-Leucine + 2-Oxoglutarate <=> 4-Methyl-2-oxopentanoate + L-Glutamate (R01090, EC 2.6.1.42). Catalysed by branched-chain amino acid aminotransferase: Celf_2044, Celf_2697.
4-Methyl-2-oxopentanoate => 3-Methylbutanoyl-CoA. 4-Methyl-2-oxopentanoate + CoA + NAD+ <=> 3-Methylbutanoyl-CoA + CO2 + NADH + H+ (R01651, EC 1.2.1.25). Catalysed by 2-oxoisovalerate dehydrogenase E1 component subunit alpha: Celf_0252, Celf_2561; 2-oxoisovalerate dehydrogenase E1 component subunit beta: Celf_0253, Celf_2562; dihydrolipoyl dehydrogenase: Celf_2210; 2-oxoisovalerate dehydrogenase E2 component (dihydrolipoyl transacylase): Celf_0254, Celf_2563.
L-Alanine <=> Pyruvate. L-Alanine + Glyoxylate <=> Pyruvate + Glycine (R00369, EC 2.6.1.-). Catalysed by 2-aminoadipate transaminase: Celf_3800.
2-(2'-Methylthio)ethylmalic acid <=> 3-(2'-Methylthio)ethylmalic acid (R08620, EC 4.2.1.170). Catalysed by 3-isopropylmalate/(R)-2-methylmalate dehydratase large subunit: Celf_2457.
Links 2-Oxo-5-methylthiopentanoic acid and Homomethionine. 2-Oxo-5-methylthiopentanoic acid + L-Amino acid <=> Homomethionine + 2-Oxo acid (R08622, EC 2.6.1.-). Catalysed by branched-chain amino acid aminotransferase: Celf_2044, Celf_2697.
2-(3'-Methylthio)propylmalic acid <=> 3-(3'-Methylthio)propylmalic acid (R08624, EC 4.2.1.170). Catalysed by 3-isopropylmalate/(R)-2-methylmalate dehydratase large subunit: Celf_2457.
Links 2-Oxo-6-methylthiohexanoic acid and Dihomomethionine. 2-Oxo-6-methylthiohexanoic acid + L-Amino acid <=> Dihomomethionine + 2-Oxo acid (R08626, EC 2.6.1.-). Catalysed by branched-chain amino acid aminotransferase: Celf_2044, Celf_2697.
2-(4'-Methylthio)butylmalic acid <=> 3-(4'-Methylthio)butylmalic acid (R08628, EC 4.2.1.170). Catalysed by 3-isopropylmalate/(R)-2-methylmalate dehydratase large subunit: Celf_2457.
2-(5'-Methylthio)pentylmalic acid <=> 3-(5'-Methylthio)pentylmalic acid (R08634, EC 4.2.1.170). Catalysed by 3-isopropylmalate/(R)-2-methylmalate dehydratase large subunit: Celf_2457.
2-(6'-Methylthio)hexylmalic acid <=> 3-(6'-Methylthio)hexylmalic acid (R08641, EC 4.2.1.170). Catalysed by 3-isopropylmalate/(R)-2-methylmalate dehydratase large subunit: Celf_2457.
2-(7'-Methylthio)heptylmalic acid <=> 3-(7'-Methylthio)heptylmalic acid (R08645, EC 4.2.1.170). Catalysed by 3-isopropylmalate/(R)-2-methylmalate dehydratase large subunit: Celf_2457.

This pathway is 2-Oxocarboxylic acid metabolism - Cellulomonas fimi.
KEGG pathway cfi01210
Class: Pathway map

## Modules complete in this genome
Valine/isoleucine biosynthesis, pyruvate => valine / 2-oxobutanoate => isoleucine (M00019)
Ornithine biosynthesis, glutamate => ornithine (M00028)
Citrate cycle, first carbon oxidation, oxaloacetate => 2-oxoglutarate (M00010)
Citrate cycle, second carbon oxidation, 2-oxoglutarate => oxaloacetate (M00011)
Leucine biosynthesis, 2-oxoisovalerate => 2-oxoisocaproate (M00432)
Pyruvate oxidation, pyruvate => acetyl-CoA (M00307)
